# Monobactam biosynthesis - Thermotoga sp. RQ7
KEGG pathway thr00261
Organism: Thermotoga sp. RQ7 (Prokaryotes > Bacteria > Thermotogota > Thermotoga)
Derived from the reference map by orthology, which does not show that the pathway is active here.
Class: Metabolism > Biosynthesis of other secondary metabolites

[Reactions]
L-Aspartate => 4-Phospho-L-aspartate. ATP + L-Aspartate <=> ADP + 4-Phospho-L-aspartate (R00480, EC 2.7.2.4). Catalysed by aspartate kinase: TRQ7_06315; bifunctional aspartokinase / homoserine dehydrogenase 1: TRQ7_02075.
Sulfate => Adenylyl sulfate. ATP + Sulfate <=> Diphosphate + Adenylyl sulfate (R00529, EC 2.7.7.4). Catalysed by sulfate adenylyltransferase: sat (TRQ7_01625).
Pyruvate + L-Aspartate 4-semialdehyde => (2S,4S)-4-Hydroxy-2,3,4,5-tetrahydrodipicolinate. L-Aspartate 4-semialdehyde + Pyruvate <=> (2S,4S)-4-Hydroxy-2,3,4,5-tetrahydrodipicolinate + H2O (R10147, EC 4.3.3.7). Catalysed by 4-hydroxy-tetrahydrodipicolinate synthase: TRQ7_06300.
(2S,4S)-4-Hydroxy-2,3,4,5-tetrahydrodipicolinate => 2,3,4,5-Tetrahydrodipicolinate. 2,3,4,5-Tetrahydrodipicolinate + NAD+ + H2O <=> (2S,4S)-4-Hydroxy-2,3,4,5-tetrahydrodipicolinate + NADH + H+ (R04198, EC 1.17.1.8). Catalysed by 4-hydroxy-tetrahydrodipicolinate reductase: TRQ7_06305.
(2S,4S)-4-Hydroxy-2,3,4,5-tetrahydrodipicolinate => 2,3,4,5-Tetrahydrodipicolinate. 2,3,4,5-Tetrahydrodipicolinate + NADP+ + H2O <=> (2S,4S)-4-Hydroxy-2,3,4,5-tetrahydrodipicolinate + NADPH + H+ (R04199, EC 1.17.1.8). Catalysed by 4-hydroxy-tetrahydrodipicolinate reductase: TRQ7_06305.

[Other genes on the map]
TRQ7_06290: aspartate-semialdehyde dehydrogenase [K00133; EC 1.2.1.11]
